Cardiolipin Biosynthesis CL(i-14:0/i-14:0/i-13:0/i-19:0) (SMP0062431, PW063383)

Organism: Homo sapiens
Category: Disease

Summary
Cardiolipin (CL) is an important component of the inner mitochondrial membrane where it constitutes about 20% of the total lipid composition. It is essential for the optimal function of numerous enzymes that are involved in mitochondrial energy metabolism. (Wikipedia) Cardiolipin biosynthesis occurs mainly in the mitochondria, but there also exists an alternative synthesis route for CDP-diacylglycerol that takes place in the endoplasmic reticulum. This second route may supplement this pathway. All membrane-localized enzymes are coloured dark green in the image. First, dihydroxyacetone phosphate (or glycerone phosphate) from glycolysis is used by the cytosolic enzyme glycerol-3-phosphate dehydrogenase [NAD(+)] to synthesize sn-glycerol 3-phosphate. Second, the mitochondrial outer membrane enzyme glycerol-3-phosphate acyltransferase esterifies an acyl-group to the sn-1 position of sn-glycerol 3-phosphate to form 1-acyl-sn-glycerol 3-phosphate (lysophosphatidic acid or LPA). Third, the enzyme 1-acyl-sn-glycerol-3-phosphate acyltransferase converts LPA into phosphatidic acid (PA or 1,2-diacyl-sn-glycerol 3-phosphate) by esterifying an acyl-group to the sn-2 position of the glycerol backbone. PA is then transferred to the inner mitochondrial membrane to continue cardiolipin synthesis. Fourth, magnesium-dependent phosphatidate cytidylyltransferase catalyzes the conversion of PA into CDP-diacylglycerol. Fifth, CDP-diacylglycerol--glycerol-3-phosphate 3-phosphatidyltransferase synthesizes phosphatidylglycerophosphate (PGP). Sixth, phosphatidylglycerophosphatase and protein-tyrosine phosphatase dephosphorylates PGP to form phosphatidylglycerol (PG). Last, cardiolipin synthase catalyzes the synthesis of cardiolipin by transferring a phosphatidyl group from a second CDP-diacylglycerol to PG. It requires a divalent metal cation cofactor. Newly synthesized cardiolipins undergo remodeling, a process carried out by the enzyme tafazzin. A mutated tafazzin gene disrupts this post-synthetic remodeling and causes Barth syndrome (BTHS), an X-linked human disease (PMID: 16973164). BTHS patients seem to lack acyl specificity and consequently, many potential cardiolipin species can exist (PMID: 16226238).

Reactions and transport
1. NADH + Dihydroxyacetone phosphate + Hydrogen Ion => NAD + Glycerol 3-phosphate; catalysed by Glycerol-3-phosphate dehydrogenase [NAD(+)], cytoplasmic (GPD1)
2. Isotetradecanoyl-CoA + Glycerol 3-phosphate => Coenzyme A + LPA(i-14:0/0:0); catalysed by Glycerol-3-phosphate acyltransferase 1, mitochondrial (GPAM)
3. LPA(i-14:0/0:0) + Isotetradecanoyl-CoA => Coenzyme A + PA(i-14:0/i-14:0); catalysed by 1-acyl-sn-glycerol-3-phosphate acyltransferase epsilon (AGPAT5)
4. PA(i-14:0/i-14:0) + Cytidine triphosphate => CDP-DG(i-14:0/i-14:0) + Pyrophosphate; catalysed by Phosphatidate cytidylyltransferase 2 (CDS2); EC 2.7.7.41
5. CDP-DG(i-14:0/i-14:0) + Glycerol 3-phosphate => Cytidine monophosphate + PGP(i-14:0/i-14:0); catalysed by CDP-diacylglycerol--glycerol-3-phosphate 3-phosphatidyltransferase, mitochondrial (PGS1); EC 2.7.8.5
6. PGP(i-14:0/i-14:0) + Water => PG(i-14:0/i-14:0) + Phosphate; catalysed by Phosphatidylglycerophosphatase and protein-tyrosine phosphatase 1 (PTPMT1)
7. PG(i-14:0/i-14:0) + CDP-DG(i-13:0/i-19:0) => CL(i-14:0/i-14:0/i-13:0/i-19:0) + Cytidine monophosphate; catalysed by Cardiolipin synthase (CRLS1)

Linked pathways
Glycolysis via Dihydroxyacetone phosphate

Proteins
Phosphatidate cytidylyltransferase 2 (CDS2, O95674); Cardiolipin synthase (CRLS1, Q9UJA2); CDP-diacylglycerol--glycerol-3-phosphate 3-phosphatidyltransferase, mitochondrial (PGS1, Q32NB8); Glycerol-3-phosphate acyltransferase 1, mitochondrial (GPAM, Q9HCL2); Glycerol-3-phosphate dehydrogenase [NAD(+)], cytoplasmic (GPD1, P21695); Phosphatidylglycerophosphatase and protein-tyrosine phosphatase 1 (PTPMT1, Q8WUK0); 1-acyl-sn-glycerol-3-phosphate acyltransferase epsilon (AGPAT5, Q9NUQ2)

Metabolites
CDP-DG(i-13:0/i-19:0); CDP-DG(i-14:0/i-14:0); CL(i-14:0/i-14:0/i-13:0/i-19:0); Coenzyme A; Cytidine monophosphate; Cytidine triphosphate; Dihydroxyacetone phosphate; Glycerol 3-phosphate; Hydrogen Ion; Isotetradecanoyl-CoA; LPA(i-14:0/0:0); NAD; NADH; PA(i-14:0/i-14:0); PG(i-14:0/i-14:0); PGP(i-14:0/i-14:0); Phosphate; Pyrophosphate; Water

References
PMID 16678169, PMID 21173190, PMID 22409430, PMID 18238778, PMID 16460752, PMID 24549054, PMID 7772607, PMID 14702039, PMID 17974005